AGORA2 Staphylococcus epidermidis NIHLM001: Ubiquinone and other terpenoid-quinone biosynthesis
Organism: Staphylococcus epidermidis NIHLM001
25 reactions and 11 genes.

1. Chorismate pyruvate lyase (CHRPL), EC 4.1.3.40
   chorismate => 4-hydroxybenzoate + Pyruvate  (cytosol)

2. Hydroxybenzoate octaprenyltransferase (HBZOPT), EC 2.5.1.39
   4-hydroxybenzoate + all-trans-Octaprenyl diphosphate => 3-Octaprenyl-4-hydroxybenzoate + Diphosphate  (cytosol)

3. Octaprenyl-hydroxybenzoate decarboxylase (OPHBDC), EC 4.1.1.-
   3-Octaprenyl-4-hydroxybenzoate + H+ => 2-Octaprenylphenol + CO2  (cytosol)

4. 2-Octaprenylphenol hydroxylase (anaerobic) (OPHHX3)
   2-Octaprenylphenol + 2 ATP + 3 H2O + NAD+ => 2-Octaprenyl-6-hydroxyphenol + 2 ADP + 3 H+ + NADH + 2 phosphate  (cytosol)

5. 2-octaprenyl-6-hydroxyphenol methylase (OHPHM), EC 2.1.1.222, 2.1.1.64
   2-Octaprenyl-6-hydroxyphenol + S-Adenosyl-L-methionine => 2-Octaprenyl-6-methoxyphenol + S-Adenosyl-L-homocysteine + H+  (cytosol)

6. 2-octaprenyl-6-methoxyphenol hydroxylase (anaerobic) (OMPHHX3), EC 1.14.13.-
   2-Octaprenyl-6-methoxyphenol + 2 ATP + 3 H2O + NAD+ => 2-Octaprenyl-6-methoxy-1,4-benzoquinol + 2 ADP + 3 H+ + NADH + 2 phosphate  (cytosol)

7. 2-Octaprenyl-6-methoxy-benzoquinol methylase (OMBZLM), EC 2.1.1.201
   2-Octaprenyl-6-methoxy-1,4-benzoquinol + S-Adenosyl-L-methionine => 2-Octaprenyl-3-methyl-6-methoxy- 1,4-benzoquinol + S-Adenosyl-L-homocysteine + H+  (cytosol)

8. 2-Octaprenyl-3-methyl-6-methoxy-1,4-benzoquinol hydroxylase (anaerobic) (OMMBLHX3), EC 1.14.13.-
   2-Octaprenyl-3-methyl-6-methoxy- 1,4-benzoquinol + 2 ATP + 3 H2O + NAD+ => 2-Octaprenyl-3-methyl-5-hydroxy-6-methoxy-1,4-benzoquinol + 2 ADP + 3 H+ + NADH + 2 phosphate  (cytosol)

9. 3-Dimethylubiquinonol 3-methyltransferase (DMQMT), EC 2.1.1.64
   2-Octaprenyl-3-methyl-5-hydroxy-6-methoxy-1,4-benzoquinol + S-Adenosyl-L-methionine => S-Adenosyl-L-homocysteine + H+ + Ubiquinol-8  (cytosol)

10. S-adenosylmethione,2-demthylmenaquinone methyltransferase (menaquinone 7) (AMMQT72)
   S-Adenosyl-L-homocysteine + Menaquinol 7 + NADP+ => 2-Demethylmenaquinone 7 + S-Adenosyl-L-methionine + NADPH  (cytosol)

11. 1,4-dihydroxy-2-naphthoate polyprenyltransferase (DHNAOT7), EC 2.5.1.74
   2-Demethylmenaquinone 7 + CO2 + NADH + Diphosphate => 1,4-Dihydroxy-2-naphthoate + all-trans-Heptaprenyl diphosphate + NAD+  (cytosol)

12. 1,4-dihydroxy-2-naphthoate octaprenyltransferase (EC 2.5.1.74) (DHNAOPT)
   1,4-Dihydroxy-2-naphthoate + Phytyl diphosphate <=> CO2 + Demethylphylloquinone + H+ + Diphosphate  (cytosol)
   Genes: EQW00_RS08930 [WP_001831680.1]

13. 1,4-dihydroxy-2-naphthoate octaprenyltransferase (DHNAOT)
   1,4-Dihydroxy-2-naphthoate + all-trans-Octaprenyl diphosphate => 2-Demethylmenaquinone 8 + CO2 + H+ + Diphosphate  (cytosol)
   Genes: 979219.3.291.peg

14. S-adenosylmethione:2-demthylmenaquinone methyltransferase (menaquinone 8) (AMMQT8r)
   2-Demethylmenaquinone 8 + S-Adenosyl-L-methionine <=> S-Adenosyl-L-homocysteine + H+ + Menaquinone 8  (cytosol)
   Genes: 979219.3.339.peg

15. 1,4-dihydroxy-2-naphthoate octaprenyltransferase (DHNAOT4), EC 2.5.1.74
   1,4-Dihydroxy-2-naphthoate + H+ + all-trans-Octaprenyl diphosphate => 2-Demethylmenaquinol 8 + CO2 + Diphosphate  (cytosol)
   Genes: EQW00_RS08930 [WP_001831680.1]

16. S-adenosylmethione:2-demthylmenaquinole methyltransferase (menaquinone 8) (AMMQLT8), EC 2.1.1.163
   2-Demethylmenaquinol 8 + S-Adenosyl-L-methionine => S-Adenosyl-L-homocysteine + H+ + Menaquinol 8  (cytosol)

17. 2 succinyl 6 hydroxy 2 4 cyclohexadiene 1 carboxylate synthase (2S6HCC), EC 4.2.99.20, 2.2.1.9
   2-Oxoglutarate + H+ + Isochorismate <=> 2-Succinyl-6-hydroxy-2,4-cyclohexadiene-1-carboxylate + CO2 + Pyruvate  (cytosol)

18. O-succinylbenzoate-CoA synthase (SUCBZS), EC 4.2.1.-
   2-Succinyl-6-hydroxy-2,4-cyclohexadiene-1-carboxylate => H2O + o-Succinylbenzoate  (cytosol)
   Genes: 979219.3.2111.peg

19. o-succinylbenzoate-CoA ligase (SUCBZL), EC 6.2.1.26
   ATP + CoA + o-Succinylbenzoate => AMP + Diphosphate + O-Succinylbenzoyl-CoA  (cytosol)
   Genes: 979219.3.2110.peg

20. 1,4-dihydroxy-2-naphthoyl-CoA synthase (DHNAS)
   H+ + O-Succinylbenzoyl-CoA => 1,4-Dihydroxy-2-naphthoyl-CoA + H2O  (cytosol)
   Genes: HMPREF9975_RS10840

21. 1,4-dihydroxy-2-naphthoyl-CoA hydrolase (NCOAH)
   1,4-Dihydroxy-2-naphthoyl-CoA + H2O => CoA + 1,4-Dihydroxy-2-naphthoate + H+  (cytosol)
   Genes: 979219.3.1228.peg

22. naphthoate synthase (NPHS), EC 4.1.3.36
   O-Succinylbenzoyl-CoA => CoA + 1,4-Dihydroxy-2-naphthoate  (cytosol)
   Genes: 979219.3.295.peg

23. isochorismate synthase (ICHORS), EC 5.4.99.6
   chorismate <=> Isochorismate  (cytosol)
   Genes: 979219.3.292.peg

24. 2-succinyl-5-enolpyruvyl-6-hydroxy-3-cyclohexene-1-carboxylic-acid synthase (SEPHCHS), EC 2.2.1.9
   2-Oxoglutarate + H+ + Isochorismate => 2-Succinyl-5-enolpyruvyl-6-hydroxy-3-cyclohexene-1-carboxylate + CO2  (cytosol)
   Genes: 979219.3.293.peg

25. 2-succinyl-6-hydroxy-2,4-cyclohexadiene-1-carboxylate synthase (SHCHCS3), EC 4.2.99.20
   2-Succinyl-5-enolpyruvyl-6-hydroxy-3-cyclohexene-1-carboxylate => 2-Succinyl-6-hydroxy-2,4-cyclohexadiene-1-carboxylate + Pyruvate  (cytosol)
   Genes: 979219.3.294.peg